Carbon metabolism - Acinetobacter soli
KEGG pathway asol01200
Organism: Acinetobacter soli (Prokaryotes > Bacteria > other Gammaproteobacteria > Acinetobacter)
Projected from a reference pathway through KEGG orthologs, so not all of it need apply to this organism.
Class: Pathway map

Carbon metabolism is the most basic aspect of life. This map presents an overall view of central carbon metabolism, where the number of carbons is shown for each compound denoted by a circle, excluding a cofactor (CoA, CoM, THF, or THMPT) that is replaced by an asterisk. The map contains carbon utilization pathways of glycolysis (map00010), pentose phosphate pathway (map00030), and citrate cycle (map00020), and six known carbon fixation pathways (map00710 and map00720) as well as some pathways of methane metabolism (map00680). The six carbon fixation pathways are: (1) reductive pentose phosphate cycle (Calvin cycle) in plants and cyanobacteria that perform oxygenic photosynthesis, (2) reductive citrate cycle in photosynthetic green sulfur bacteria and some chemolithoautotrophs, (3) 3-hydroxypropionate bi-cycle in photosynthetic green nonsulfur bacteria, two variants of 4-hydroxybutyrate pathways in Crenarchaeota called (4) hydroxypropionate-hydroxybutyrate cycle and (5) dicarboxylate-hydroxybutyrate cycle, and (6) reductive acetyl-CoA pathway in methanogenic bacteria.

Citrate cycle (TCA cycle, Krebs cycle) (module M00009, complete in this genome):
1) Acetyl-CoA + Oxaloacetate <=> Citrate. Citrate + CoA <=> Acetyl-CoA + H2O + Oxaloacetate (R00351, EC 2.3.3.1, 2.3.3.5). Catalysed by citrate synthase: BEN76_00630; 2-methylcitrate synthase: BEN76_00965.
2) Citrate => Isocitrate. Citrate <=> cis-Aconitate + H2O (R01325, EC 4.2.1.3). Catalysed by aconitate hydratase: BEN76_10585; aconitate hydratase 2 / 2-methylisocitrate dehydratase: BEN76_02635. Then: Isocitrate <=> cis-Aconitate + H2O (R01900, EC 4.2.1.3). Catalysed by aconitate hydratase: BEN76_10585; aconitate hydratase 2 / 2-methylisocitrate dehydratase: BEN76_02635. Alternatively: Citrate <=> Isocitrate (R01324, EC 4.2.1.3). Catalysed by aconitate hydratase: BEN76_10585; aconitate hydratase 2 / 2-methylisocitrate dehydratase: BEN76_02635.
3) Isocitrate => 2-Oxoglutarate. Isocitrate + NADP+ <=> Oxalosuccinate + NADPH + H+ (R01899, EC 1.1.1.42). Catalysed by isocitrate dehydrogenase: BEN76_07890. Then: Oxalosuccinate <=> 2-Oxoglutarate + CO2 (R00268, EC 1.1.1.42). Catalysed by isocitrate dehydrogenase: BEN76_07890. Alternatively: Isocitrate + NADP+ <=> 2-Oxoglutarate + CO2 + NADPH + H+ (R00267, EC 1.1.1.42). Catalysed by isocitrate dehydrogenase: BEN76_07890.
4) 2-Oxoglutarate + Enzyme N6-(lipoyl)lysine => [Dihydrolipoyllysine-residue succinyltransferase] S-succinyldihydrolipoyllysine. 2-Oxoglutarate + Thiamin diphosphate <=> 3-Carboxy-1-hydroxypropyl-ThPP + CO2 (R00621, EC 1.2.4.2). Catalysed by 2-oxoglutarate dehydrogenase E1 component: BEN76_00655. Then: 3-Carboxy-1-hydroxypropyl-ThPP + Enzyme N6-(lipoyl)lysine <=> [Dihydrolipoyllysine-residue succinyltransferase] S-succinyldihydrolipoyllysine + Thiamin diphosphate (R03316, EC 1.2.4.2). Catalysed by 2-oxoglutarate dehydrogenase E1 component: BEN76_00655. Alternatively: 2-Oxoglutarate + Enzyme N6-(lipoyl)lysine <=> [Dihydrolipoyllysine-residue succinyltransferase] S-succinyldihydrolipoyllysine + CO2 (R01700, EC 1.2.4.2). Catalysed by 2-oxoglutarate dehydrogenase E1 component: BEN76_00655.
5) [Dihydrolipoyllysine-residue succinyltransferase] S-succinyldihydrolipoyllysine => Succinyl-CoA + Enzyme N6-(dihydrolipoyl)lysine. Succinyl-CoA + Enzyme N6-(dihydrolipoyl)lysine <=> CoA + [Dihydrolipoyllysine-residue succinyltransferase] S-succinyldihydrolipoyllysine (R02570, EC 2.3.1.61). Catalysed by 2-oxoglutarate dehydrogenase E2 component (dihydrolipoamide succinyltransferase): BEN76_00660.
6) Enzyme N6-(dihydrolipoyl)lysine => Enzyme N6-(lipoyl)lysine. Enzyme N6-(dihydrolipoyl)lysine + NAD+ <=> Enzyme N6-(lipoyl)lysine + NADH + H+ (R07618, EC 1.8.1.4). Catalysed by dihydrolipoyl dehydrogenase: BEN76_00665, BEN76_06220, BEN76_10815.
7) Succinyl-CoA <=> Succinate. ATP + Succinate + CoA <=> ADP + Orthophosphate + Succinyl-CoA (R00405, EC 6.2.1.5). Catalysed by succinyl-CoA synthetase alpha subunit: BEN76_00675; succinyl-CoA synthetase beta subunit: BEN76_00670. Alternatively: Succinyl-CoA + Acetate <=> Acetyl-CoA + Succinate (R10343, EC 2.8.3.18). Catalysed by succinyl-CoA:acetate CoA-transferase: BEN76_11895.
8) Succinate <=> Fumarate. Quinone + Succinate <=> Hydroquinone + Fumarate (R02164, EC 1.3.5.1). Catalysed by succinate dehydrogenase flavoprotein subunit: BEN76_00645; succinate dehydrogenase iron-sulfur subunit: BEN76_00650; succinate dehydrogenase cytochrome b subunit: BEN76_00635; succinate dehydrogenase membrane anchor subunit: BEN76_00640.
9) Fumarate <=> (S)-Malate. (S)-Malate <=> Fumarate + H2O (R01082, EC 4.2.1.2). Catalysed by fumarate hydratase, class I: BEN76_15625; fumarate hydratase, class II: BEN76_05520.
10) (S)-Malate => Oxaloacetate. (S)-Malate + NAD+ <=> Oxaloacetate + NADH + H+ (R00342, EC 1.1.1.37). Catalysed by malate dehydrogenase: BEN76_10880. Alternatively: (S)-Malate + Quinone <=> Oxaloacetate + Hydroquinone (R00361, EC 1.1.5.4). Catalysed by malate dehydrogenase (quinone): BEN76_08600.

Methylcitrate cycle (module M00982, complete in this genome):
1) Oxaloacetate + Propanoyl-CoA <=> 2-Methylcitrate. 2-Methylcitrate + CoA <=> Propanoyl-CoA + Oxaloacetate + H2O (R00931, EC 2.3.3.5). Catalysed by 2-methylcitrate synthase: BEN76_00965.
2) 2-Methylcitrate => 2-Methyl-trans-aconitate. 2-Methylcitrate <=> 2-Methyl-trans-aconitate + H2O (R11263, EC 4.2.1.117). Catalysed by 2-methylcitrate dehydratase (2-methyl-trans-aconitate forming): BEN76_00970.
3) 2-Methyl-trans-aconitate <=> (Z)-But-2-ene-1,2,3-tricarboxylate (R11264, EC 5.3.3.-). Catalysed by 2-methylaconitate isomerase: BEN76_01070.
4) (Z)-But-2-ene-1,2,3-tricarboxylate <=> (2S,3R)-3-Hydroxybutane-1,2,3-tricarboxylate. (2S,3R)-3-Hydroxybutane-1,2,3-tricarboxylate <=> (Z)-But-2-ene-1,2,3-tricarboxylate + H2O (R04425, EC 4.2.1.99). Catalysed by aconitate hydratase 2 / 2-methylisocitrate dehydratase: BEN76_02635.
5) (2S,3R)-3-Hydroxybutane-1,2,3-tricarboxylate <=> Succinate. (2S,3R)-3-Hydroxybutane-1,2,3-tricarboxylate <=> Pyruvate + Succinate (R00409, EC 4.1.3.30). Catalysed by isocitrate/methylisocitrate lyase: BEN76_08325; methylisocitrate lyase: BEN76_00960.
6) Succinate <=> Fumarate. Reaction R02164 (BEN76_00645, BEN76_00650, BEN76_00635, BEN76_00640), as in step 8 of module M00009.
7) Fumarate <=> (S)-Malate. Reaction R01082 (BEN76_15625, BEN76_05520), as in step 9 of module M00009.
8) (S)-Malate => Oxaloacetate. Reaction R00342 (BEN76_10880), as in step 10 of module M00009. Alternatively: Reaction R00361 (BEN76_08600), as in step 10 of module M00009.

Pentose phosphate pathway, non-oxidative phase, fructose-6P => ribose-5P (module M00007, complete in this genome):
1) D-Fructose 6-phosphate + D-Glyceraldehyde 3-phosphate <=> D-Erythrose 4-phosphate + D-Xylulose 5-phosphate (R01067, EC 2.2.1.1). Catalysed by transketolase: BEN76_00945, BEN76_00950, BEN76_06060.
2) D-Erythrose 4-phosphate + D-Fructose 6-phosphate <=> Sedoheptulose 7-phosphate + D-Glyceraldehyde 3-phosphate. Sedoheptulose 7-phosphate + D-Glyceraldehyde 3-phosphate <=> D-Erythrose 4-phosphate + D-Fructose 6-phosphate (R08575, EC 2.2.1.2). Catalysed by transaldolase: BEN76_05810.
3) Sedoheptulose 7-phosphate + D-Glyceraldehyde 3-phosphate <=> D-Ribose 5-phosphate + D-Xylulose 5-phosphate (R01641, EC 2.2.1.1). Catalysed by transketolase: BEN76_00945, BEN76_00950, BEN76_06060.
4) D-Xylulose 5-phosphate <=> D-Ribulose 5-phosphate. D-Ribulose 5-phosphate <=> D-Xylulose 5-phosphate (R01529, EC 5.1.3.1). Catalysed by ribulose-phosphate 3-epimerase: BEN76_10115.
5) D-Ribulose 5-phosphate <=> D-Ribose 5-phosphate. D-Ribose 5-phosphate <=> D-Ribulose 5-phosphate (R01056, EC 5.3.1.6). Catalysed by ribose 5-phosphate isomerase A: BEN76_07145.

Glyoxylate cycle (module M00012, complete in this genome):
1) Acetyl-CoA + Oxaloacetate <=> Citrate. Reaction R00351 (BEN76_00630, BEN76_00965), as in step 1 of module M00009.
2) Citrate => cis-Aconitate. Reaction R01325 (BEN76_10585, BEN76_02635), as in step 2 of module M00009.
3) cis-Aconitate => Isocitrate. Reaction R01900 (BEN76_10585, BEN76_02635), as in step 2 of module M00009.
4) Isocitrate => Glyoxylate. Isocitrate <=> Succinate + Glyoxylate (R00479, EC 4.1.3.1). Catalysed by isocitrate/methylisocitrate lyase: BEN76_08325.
5) Acetyl-CoA + Glyoxylate <=> (S)-Malate. (S)-Malate + CoA <=> Acetyl-CoA + H2O + Glyoxylate (R00472, EC 2.3.3.9). Catalysed by malate synthase: BEN76_02900.
6) (S)-Malate <=> Oxaloacetate. Reaction R00342 (BEN76_10880), as in step 10 of module M00009.

Serine biosynthesis, glycerate-3P => serine (module M00020, complete in this genome):
1) 3-Phospho-D-glycerate => 3-Phosphonooxypyruvate. 3-Phospho-D-glycerate + NAD+ <=> 3-Phosphonooxypyruvate + NADH + H+ (R01513, EC 1.1.1.95). Catalysed by D-3-phosphoglycerate dehydrogenase / 2-oxoglutarate reductase: BEN76_11525.
2) 3-Phosphonooxypyruvate => O-Phospho-L-serine. O-Phospho-L-serine + 2-Oxoglutarate <=> 3-Phosphonooxypyruvate + L-Glutamate (R04173, EC 2.6.1.52). Catalysed by phosphoserine aminotransferase: BEN76_01320.
3) O-Phospho-L-serine => L-Serine. O-Phospho-L-serine + H2O <=> L-Serine + Orthophosphate (R00582, EC 3.1.3.3). Catalysed by phosphoserine phosphatase: BEN76_12605; phosphoserine / homoserine phosphotransferase: BEN76_09405.

Cysteine biosynthesis, serine => cysteine (module M00021, complete in this genome):
1) L-Serine => O-Acetyl-L-serine. L-Serine + Acetyl-CoA <=> O-Acetyl-L-serine + CoA (R00586, EC 2.3.1.30). Catalysed by serine O-acetyltransferase: BEN76_05115, BEN76_06580.
2) O-Acetyl-L-serine + Hydrogen sulfide => L-Cysteine. O-Acetyl-L-serine + Hydrogen sulfide <=> L-Cysteine + Acetate (R00897, EC 2.5.1.47). Catalysed by cysteine synthase: BEN76_04545.

Phosphate acetyltransferase-acetate kinase pathway, acetyl-CoA => acetate (module M00579, complete in this genome):
1) Acetyl-CoA <=> Acetyl phosphate. Acetyl-CoA + Orthophosphate <=> CoA + Acetyl phosphate (R00230, EC 2.3.1.8). Catalysed by phosphate acetyltransferase: BEN76_15635.
2) Acetyl phosphate <=> Acetate. ATP + Acetate <=> ADP + Acetyl phosphate (R00315, EC 2.7.2.1). Catalysed by acetate kinase: BEN76_15640.

Reductive pentose phosphate cycle (Calvin cycle) (module M00165, partly present):
1) CO2 + D-Ribulose 1,5-bisphosphate => 3-Phospho-D-glycerate. Reaction R00024. No gene is listed for this step.
2) 3-Phospho-D-glycerate <=> 3-Phospho-D-glyceroyl phosphate. ATP + 3-Phospho-D-glycerate <=> ADP + 3-Phospho-D-glyceroyl phosphate (R01512, EC 2.7.2.3). Catalysed by phosphoglycerate kinase: BEN76_05705.
3) 3-Phospho-D-glyceroyl phosphate <=> D-Glyceraldehyde 3-phosphate. D-Glyceraldehyde 3-phosphate + Orthophosphate + NAD+ <=> 3-Phospho-D-glyceroyl phosphate + NADH + H+ (R01061, EC 1.2.1.12). Catalysed by glyceraldehyde 3-phosphate dehydrogenase (phosphorylating): BEN76_01700, BEN76_07510.
4) D-Glyceraldehyde 3-phosphate <=> Glycerone phosphate (R01015, EC 5.3.1.1). Catalysed by triosephosphate isomerase (TIM): BEN76_14890.
5) D-Glyceraldehyde 3-phosphate + Glycerone phosphate <=> D-Fructose 1,6-bisphosphate. D-Fructose 1,6-bisphosphate <=> Glycerone phosphate + D-Glyceraldehyde 3-phosphate (R01068, EC 4.1.2.13). Catalysed by fructose-bisphosphate aldolase, class II: BEN76_05685.
6) D-Fructose 1,6-bisphosphate => D-Fructose 6-phosphate. D-Fructose 1,6-bisphosphate + H2O <=> D-Fructose 6-phosphate + Orthophosphate (R00762, EC 3.1.3.11). Catalysed by fructose-1,6-bisphosphatase I: BEN76_01420.
7) D-Fructose 6-phosphate + D-Glyceraldehyde 3-phosphate <=> D-Erythrose 4-phosphate + D-Xylulose 5-phosphate. Reaction R01067 (BEN76_00945, BEN76_00950, BEN76_06060), as in step 1 of module M00007.
8) D-Erythrose 4-phosphate + Glycerone phosphate => Sedoheptulose 1,7-bisphosphate. Sedoheptulose 1,7-bisphosphate <=> Glycerone phosphate + D-Erythrose 4-phosphate (R01829, EC 4.1.2.13). Catalysed by fructose-bisphosphate aldolase, class II: BEN76_05685.
9) From the product of step 7: D-Erythrose 4-phosphate + D-Fructose 6-phosphate <=> Sedoheptulose 7-phosphate + D-Glyceraldehyde 3-phosphate. Reaction R08575 (BEN76_05810), as in step 2 of module M00007.
10) From the product of step 8: Sedoheptulose 1,7-bisphosphate => Sedoheptulose 7-phosphate. Reaction R01845. No gene is listed for this step.
11) Sedoheptulose 7-phosphate + D-Glyceraldehyde 3-phosphate <=> D-Ribose 5-phosphate + D-Xylulose 5-phosphate. Reaction R01641 (BEN76_00945, BEN76_00950, BEN76_06060), as in step 3 of module M00007.
12) D-Ribose 5-phosphate <=> D-Ribulose 5-phosphate. Reaction R01056 (BEN76_07145), as in step 5 of module M00007.
13) From the product of step 11: D-Xylulose 5-phosphate <=> D-Ribulose 5-phosphate. Reaction R01529 (BEN76_10115), as in step 4 of module M00007.
14) D-Ribulose 5-phosphate => D-Ribulose 1,5-bisphosphate. Reaction R01523. No gene is listed for this step.

Pentose phosphate pathway (Pentose phosphate cycle) (module M00004, partly present):
1) beta-D-Glucose 6-phosphate => D-Glucono-1,5-lactone 6-phosphate. Reaction R02736 or R10907. No gene is listed for this step.
2) D-Glucono-1,5-lactone 6-phosphate => 6-Phospho-D-gluconate. D-Glucono-1,5-lactone 6-phosphate + H2O <=> 6-Phospho-D-gluconate (R02035, EC 3.1.1.31). Catalysed by 6-phosphogluconolactonase: BEN76_13275.
3) 6-Phospho-D-gluconate => D-Ribulose 5-phosphate. Reaction R01528 or R10221. No gene is listed for this step.
4) D-Ribulose 5-phosphate <=> D-Xylulose 5-phosphate. Reaction R01529 (BEN76_10115), as in step 4 of module M00007.
5) From the product of step 3: D-Ribulose 5-phosphate <=> D-Ribose 5-phosphate. Reaction R01056 (BEN76_07145), as in step 5 of module M00007.
6) D-Ribose 5-phosphate + D-Xylulose 5-phosphate <=> Sedoheptulose 7-phosphate + D-Glyceraldehyde 3-phosphate. Reaction R01641 (BEN76_00945, BEN76_00950, BEN76_06060), as in step 3 of module M00007.
7) Sedoheptulose 7-phosphate + D-Glyceraldehyde 3-phosphate <=> D-Erythrose 4-phosphate + D-Fructose 6-phosphate. Reaction R08575 (BEN76_05810), as in step 2 of module M00007.
8) D-Erythrose 4-phosphate + D-Xylulose 5-phosphate <=> D-Fructose 6-phosphate + D-Glyceraldehyde 3-phosphate. Reaction R01067 (BEN76_00945, BEN76_00950, BEN76_06060), as in step 1 of module M00007.
9) D-Fructose 6-phosphate <=> alpha-D-Glucose 6-phosphate. alpha-D-Glucose 6-phosphate <=> D-Fructose 6-phosphate (R13199, EC 5.3.1.9). Catalysed by glucose-6-phosphate isomerase: BEN76_13665.
10) alpha-D-Glucose 6-phosphate <=> beta-D-Glucose 6-phosphate (R02739, EC 5.3.1.9). Catalysed by glucose-6-phosphate isomerase: BEN76_13665.

Glycolysis (Embden-Meyerhof pathway), glucose => pyruvate (module M00001, partly present):
1) alpha-D-Glucose => alpha-D-Glucose 6-phosphate. Reaction R01786 or R02189 or R09085. No gene is listed for this step.
2) alpha-D-Glucose 6-phosphate <=> D-Fructose 6-phosphate. Reaction R13199 (BEN76_13665), as in step 9 of module M00004.
3) D-Fructose 6-phosphate => D-Fructose 1,6-bisphosphate. Reaction R00756 or R05805. No gene is listed for this step.
4) D-Fructose 1,6-bisphosphate <=> Glycerone phosphate + D-Glyceraldehyde 3-phosphate. Reaction R01068 (BEN76_05685), as in step 5 of module M00165.
5) Glycerone phosphate <=> D-Glyceraldehyde 3-phosphate. Reaction R01015 (BEN76_14890), as in step 4 of module M00165.
6) D-Glyceraldehyde 3-phosphate <=> 3-Phospho-D-glyceroyl phosphate. Reaction R01061 (BEN76_01700, BEN76_07510), as in step 3 of module M00165.
7) 3-Phospho-D-glyceroyl phosphate <=> 3-Phospho-D-glycerate. Reaction R01512 (BEN76_05705), as in step 2 of module M00165.
8) 3-Phospho-D-glycerate <=> 2-Phospho-D-glycerate. 2-Phospho-D-glycerate <=> 3-Phospho-D-glycerate (R01518, EC 5.4.2.12). Catalysed by 2,3-bisphosphoglycerate-independent phosphoglycerate mutase: BEN76_14445.
9) 2-Phospho-D-glycerate <=> Phosphoenolpyruvate. 2-Phospho-D-glycerate <=> Phosphoenolpyruvate + H2O (R00658, EC 4.2.1.11). Catalysed by enolase 1/2/3: BEN76_05910.
10) Phosphoenolpyruvate => Pyruvate. Reaction R00200. No gene is listed for this step.

Formaldehyde assimilation, serine pathway (module M00346, partly present):
1) Glycine => L-Serine. 5,10-Methylenetetrahydrofolate + Glycine + H2O <=> Tetrahydrofolate + L-Serine (R00945, EC 2.1.2.1). Catalysed by glycine hydroxymethyltransferase: glyA (BEN76_03600).
2) L-Serine => Hydroxypyruvate. Reaction R00588. No gene is listed for this step.
3) Hydroxypyruvate => D-Glycerate. D-Glycerate + NAD+ <=> Hydroxypyruvate + NADH + H+ (R01388, EC 1.1.1.29). Catalysed by glycerate dehydrogenase: BEN76_05105, BEN76_11420.
4) D-Glycerate => 2-Phospho-D-glycerate. Reaction R08572. No gene is listed for this step.
5) 2-Phospho-D-glycerate <=> Phosphoenolpyruvate. Reaction R00658 (BEN76_05910), as in step 9 of module M00001.
6) Phosphoenolpyruvate => Oxaloacetate. Orthophosphate + Oxaloacetate <=> H2O + Phosphoenolpyruvate + CO2 (R00345, EC 4.1.1.31). Catalysed by phosphoenolpyruvate carboxylase: BEN76_12985.
7) Oxaloacetate <=> (S)-Malate. Reaction R00342 (BEN76_10880), as in step 10 of module M00009.
8) (S)-Malate => L-Malyl-CoA. Reaction R01256. No gene is listed for this step.
9) L-Malyl-CoA <=> Glyoxylate. Reaction R00473. No gene is listed for this step.
10) Glyoxylate => Glycine. Reaction R00588. No gene is listed for this step.

Entner-Doudoroff pathway, glucose-6P => glyceraldehyde-3P + pyruvate (module M00008, partly present):
1) beta-D-Glucose 6-phosphate => D-Glucono-1,5-lactone 6-phosphate. Reaction R02736. No gene is listed for this step.
2) D-Glucono-1,5-lactone 6-phosphate => 6-Phospho-D-gluconate. Reaction R02035 (BEN76_13275), as in step 2 of module M00004.
3) 6-Phospho-D-gluconate => 2-Dehydro-3-deoxy-6-phospho-D-gluconate. 6-Phospho-D-gluconate <=> 2-Dehydro-3-deoxy-6-phospho-D-gluconate + H2O (R02036, EC 4.2.1.12). Catalysed by phosphogluconate dehydratase: BEN76_15645.
4) 2-Dehydro-3-deoxy-6-phospho-D-gluconate <=> D-Glyceraldehyde 3-phosphate + Pyruvate (R05605, EC 4.1.2.14). Catalysed by 2-dehydro-3-deoxyphosphogluconate aldolase / (4S)-4-hydroxy-2-oxoglutarate aldolase: BEN76_15650.

Further reactions:
Acetyl-CoA => Malonyl-CoA. ATP + Acetyl-CoA + HCO3- <=> ADP + Orthophosphate + Malonyl-CoA (R00742, EC 6.4.1.2). Catalysed by acetyl-CoA carboxylase, biotin carboxylase subunit: BEN76_04915; acetyl-CoA carboxylase carboxyl transferase subunit alpha: BEN76_10335; acetyl-CoA carboxylase carboxyl transferase subunit beta: BEN76_16120; acetyl-CoA carboxylase biotin carboxyl carrier protein: BEN76_04920; acetyl-CoA/propionyl-CoA/long-chain acyl-CoA carboxylase, biotin carboxylase, biotin carboxyl carrier protein: BEN76_02190.
3-Hydroxypropionyl-CoA => Propenoyl-CoA. 3-Hydroxypropionyl-CoA <=> Propenoyl-CoA + H2O (R03045, EC 4.2.1.17). Catalysed by 3-hydroxyacyl-CoA dehydrogenase / enoyl-CoA hydratase / 3-hydroxybutyryl-CoA epimerase: BEN76_00110; 3-hydroxyacyl-CoA dehydrogenase / enoyl-CoA hydratase / 3-hydroxybutyryl-CoA epimerase / enoyl-CoA isomerase: BEN76_14775.
Propanoyl-CoA => (S)-Methylmalonyl-CoA. ATP + Propanoyl-CoA + HCO3- <=> ADP + Orthophosphate + (S)-Methylmalonyl-CoA (R01859, EC 6.4.1.3). Catalysed by acetyl-CoA/propionyl-CoA/long-chain acyl-CoA carboxylase, biotin carboxylase, biotin carboxyl carrier protein: BEN76_02190.
Crotonoyl-CoA <=> (S)-3-Hydroxybutanoyl-CoA. (S)-3-Hydroxybutanoyl-CoA <=> Crotonoyl-CoA + H2O (R03026, EC 4.2.1.17). Catalysed by 3-hydroxyacyl-CoA dehydrogenase / enoyl-CoA hydratase / 3-hydroxybutyryl-CoA epimerase: BEN76_00110; 3-hydroxyacyl-CoA dehydrogenase / enoyl-CoA hydratase / 3-hydroxybutyryl-CoA epimerase / enoyl-CoA isomerase: BEN76_14775.
(S)-3-Hydroxybutanoyl-CoA <=> Acetoacetyl-CoA. (S)-3-Hydroxybutanoyl-CoA + NAD+ <=> Acetoacetyl-CoA + NADH + H+ (R01975, EC 1.1.1.35). Catalysed by 3-hydroxyacyl-CoA dehydrogenase / enoyl-CoA hydratase / 3-hydroxybutyryl-CoA epimerase: BEN76_00110; 3-hydroxyacyl-CoA dehydrogenase / enoyl-CoA hydratase / 3-hydroxybutyryl-CoA epimerase / enoyl-CoA isomerase: BEN76_14775.
Acetoacetyl-CoA <=> Acetyl-CoA. 2 Acetyl-CoA <=> CoA + Acetoacetyl-CoA (R00238, EC 2.3.1.9). Catalysed by acetyl-CoA C-acetyltransferase: BEN76_00115, BEN76_02195, BEN76_05795, BEN76_10080, BEN76_16435, BEN76_16455.
Pyruvate => Phosphoenolpyruvate. ATP + Pyruvate + H2O <=> AMP + Phosphoenolpyruvate + Orthophosphate (R00199, EC 2.7.9.2). Catalysed by pyruvate, water dikinase: BEN76_02515.
Hydrogen peroxide => Oxygen. 2 Hydrogen peroxide <=> Oxygen + 2 H2O (R00009, EC 1.11.1.6). Catalysed by catalase: BEN76_06250.
Glycine => Ammonia. Glycine + Tetrahydrofolate + NAD+ <=> 5,10-Methylenetetrahydrofolate + Ammonia + CO2 + NADH + H+ (R01221, EC 1.4.1.27). Catalysed by dihydrolipoyl dehydrogenase: BEN76_00665, BEN76_06220, BEN76_10815; glycine cleavage system H protein: BEN76_05445.
(S)-Malate <=> Pyruvate. (S)-Malate + NAD+ <=> Pyruvate + CO2 + NADH + H+ (R00214, EC 1.1.1.38). Catalysed by malate dehydrogenase (oxaloacetate-decarboxylating): BEN76_13875.
Acetate => Acetyl-CoA. ATP + Acetate + CoA <=> AMP + Diphosphate + Acetyl-CoA (R00235, EC 6.2.1.1). Catalysed by acetyl-CoA synthetase: BEN76_02560, BEN76_05330, BEN76_12225.
10-Formyltetrahydrofolate => 5,10-Methenyltetrahydrofolate. 5,10-Methenyltetrahydrofolate + H2O <=> 10-Formyltetrahydrofolate + H+ (R01655, EC 3.5.4.9). Catalysed by methylenetetrahydrofolate dehydrogenase (NADP+) / methenyltetrahydrofolate cyclohydrolase: BEN76_00790, BEN76_02045.
5,10-Methenyltetrahydrofolate => 5,10-Methylenetetrahydrofolate. 5,10-Methylenetetrahydrofolate + NADP+ <=> 5,10-Methenyltetrahydrofolate + NADPH (R01220, EC 1.5.1.5). Catalysed by methylenetetrahydrofolate dehydrogenase (NADP+) / methenyltetrahydrofolate cyclohydrolase: BEN76_00790, BEN76_02045.
5,10-Methylenetetrahydrofolate => 5-Methyltetrahydrofolate. 5-Methyltetrahydrofolate + NAD+ <=> 5,10-Methylenetetrahydrofolate + NADH + H+ (R07168, EC 1.5.1.54). Catalysed by methylenetetrahydrofolate reductase (NADH): BEN76_03425, BEN76_05290.
Propanoyl-CoA => Propenoyl-CoA. Electron-transferring flavoprotein + Propanoyl-CoA <=> Reduced electron-transferring flavoprotein + Propenoyl-CoA (R04432, EC 1.3.8.1). Catalysed by butyryl-CoA dehydrogenase: BEN76_05335, BEN76_16460.
3-Oxopropanoate => Acetyl-CoA. 3-Oxopropanoate + CoA + NAD+ <=> Acetyl-CoA + CO2 + NADH + H+ (R00705, EC 1.2.1.18, 1.2.1.27). Catalysed by malonate-semialdehyde dehydrogenase (acetylating) / methylmalonate-semialdehyde dehydrogenase: BEN76_05320.
3-Oxopropanoate => Acetyl-CoA. 3-Oxopropanoate + CoA + NADP+ <=> Acetyl-CoA + CO2 + NADPH + H+ (R00706, EC 1.2.1.18). Catalysed by malonate-semialdehyde dehydrogenase (acetylating) / methylmalonate-semialdehyde dehydrogenase: BEN76_05320.
(S)-Malate <=> Pyruvate + CO2. (S)-Malate + NADP+ <=> Pyruvate + CO2 + NADPH + H+ (R00216, EC 1.1.1.40). Catalysed by malate dehydrogenase (oxaloacetate-decarboxylating)(NADP+): BEN76_03415.
Dihydrolipoylprotein => Lipoylprotein. Dihydrolipoylprotein + NAD+ <=> Lipoylprotein + NADH + H+ (R03815, EC 1.8.1.4). Catalysed by dihydrolipoyl dehydrogenase: BEN76_00665, BEN76_06220, BEN76_10815.
D-Ribose 5-phosphate <=> 5-Phospho-alpha-D-ribose 1-diphosphate. ATP + D-Ribose 5-phosphate <=> AMP + 5-Phospho-alpha-D-ribose 1-diphosphate (R01049, EC 2.7.6.1). Catalysed by ribose-phosphate pyrophosphokinase: BEN76_00510.
2-Oxoglutarate <=> L-Glutamate. L-Glutamate + NADP+ + H2O <=> 2-Oxoglutarate + Ammonia + NADPH + H+ (R00248, EC 1.4.1.3). Catalysed by glutamate dehydrogenase (NAD(P)+): BEN76_01165, BEN76_09775, BEN76_16560.
Pyruvate => Acetyl-CoA. Pyruvate + CoA + NAD+ <=> Acetyl-CoA + CO2 + NADH + H+ (R00209, EC 1.2.1.104). Catalysed by pyruvate dehydrogenase E1 component: BEN76_12305; dihydrolipoyl dehydrogenase: BEN76_00665, BEN76_06220, BEN76_10815; pyruvate dehydrogenase E2 component (dihydrolipoyllysine-residue acetyltransferase): BEN76_06225, BEN76_12300.
Butanoyl-CoA => Crotonoyl-CoA. Butanoyl-CoA + FAD <=> FADH2 + Crotonoyl-CoA (R01175, EC 1.3.8.1). Catalysed by butyryl-CoA dehydrogenase: BEN76_05335, BEN76_16460.
(S)-3-Hydroxybutanoyl-CoA <=> Acetoacetyl-CoA. (S)-3-Hydroxybutanoyl-CoA + NADP+ <=> Acetoacetyl-CoA + NADPH + H+ (R01976, EC 1.1.1.157). Catalysed by 3-hydroxybutyryl-CoA dehydrogenase: BEN76_04700.
D-Glyceraldehyde 3-phosphate => 3-Phospho-D-glycerate. D-Glyceraldehyde 3-phosphate + NADP+ + H2O <=> 3-Phospho-D-glycerate + NADPH + H+ (R01058, EC 1.2.1.9). Catalysed by glyceraldehyde-3-phosphate dehydrogenase (NADP+): BEN76_15665.
2-Oxoglutarate => Succinyl-CoA. 2-Oxoglutarate + CoA + NAD+ <=> Succinyl-CoA + CO2 + NADH + H+ (R08549, EC 1.2.1.105). Catalysed by 2-oxoglutarate dehydrogenase E1 component: BEN76_00655; dihydrolipoyl dehydrogenase: BEN76_00665, BEN76_06220, BEN76_10815; 2-oxoglutarate dehydrogenase E2 component (dihydrolipoamide succinyltransferase): BEN76_00660.
alpha-D-Glucose 6-phosphate <=> beta-D-Fructose 6-phosphate (R02740, EC 5.3.1.9). Catalysed by glucose-6-phosphate isomerase: BEN76_13665.
L-Serine => Ammonia + Pyruvate. L-Serine <=> Pyruvate + Ammonia (R00220, EC 4.3.1.19). Catalysed by threonine dehydratase: BEN76_07150.
D-Gluconic acid => 6-Phospho-D-gluconate. ATP + D-Gluconic acid <=> ADP + 6-Phospho-D-gluconate (R01737, EC 2.7.1.12). Catalysed by gluconokinase: BEN76_15660.
Formaldehyde => Formate. S-Formylglutathione + H2O <=> Formate + Glutathione (R00527, EC 3.1.2.12). Catalysed by S-formylglutathione hydrolase: BEN76_10125.
Formaldehyde => Formate. S-(Hydroxymethyl)glutathione + NAD+ <=> S-Formylglutathione + NADH + H+ (R06983, EC 1.1.1.284). Catalysed by S-(hydroxymethyl)glutathione dehydrogenase / alcohol dehydrogenase: BEN76_05460.

Modules complete in this genome:
Serine biosynthesis, glycerate-3P => serine (M00020)
Cysteine biosynthesis, serine => cysteine (M00021)
Citrate cycle, first carbon oxidation, oxaloacetate => 2-oxoglutarate (M00010)
Citrate cycle, second carbon oxidation, 2-oxoglutarate => oxaloacetate (M00011)
Glyoxylate cycle (M00012)
PRPP biosynthesis, ribose-5P => PRPP (M00005)
Pentose phosphate pathway, non-oxidative phase, fructose-6P => ribose-5P (M00007)
Citrate cycle (TCA cycle, Krebs cycle) (M00009)
Phosphate acetyltransferase-acetate kinase pathway, acetyl-CoA => acetate (M00579)
CAM (Crassulacean acid metabolism), dark (M00168)
Pyruvate oxidation, pyruvate => acetyl-CoA (M00307)
Methylcitrate cycle (M00982)
